AGORA 1.03 Kallipyga massiliensis ph2: Methionine and cysteine metabolism
Organism: Kallipyga massiliensis ph2
7 reactions and 5 genes.

1. 3-Mercaptolactate:NAD+ Oxidoreductase (MCLOR)
   3-Mercaptolactate + Nicotinamide adenine dinucleotide ⇌ proton + 3-mercaptopyruvate + Nicotinamide adenine dinucleotide - reduced  (cytosol)
   Genes: g.206992.CDS.1622

2. Methionine Adenosyltransferase (METAT), EC 2.5.1.6
   ATP + Water + L-methionine → S-Adenosyl-L-methionine + hydrogenphosphate + Diphosphate  (cytosol)
   Genes: g.206992.CDS.992 or g.206992.CDS.1177

3. ribosylhomocysteinase (RHC)
   Water + S-Ribosyl-L-homocysteine → L-homocysteine + D-ribose  (cytosol)

4. Cystathionine Beta-Synthase (CYSTS), EC 4.2.1.22
   L-homocysteine + L-serine → L-cystathionine + Water  (cytosol)

5. Cystathionine G-Lyase (CYSTGL), EC 4.4.1.1
   L-cystathionine + Water → 2-Oxobutanoate + L-cysteine + Ammonium  (cytosol)

6. S-ribosylhomocysteine cleavage enzyme (RHCCE), EC 4.4.1.21
   S-Ribosyl-L-homocysteine → 4,5-dihydroxy-2,3-pentanedione + L-homocysteine  (cytosol)

7. L-Serine Ammonia-Lyase Ec:4.3.1.17 (r0060)
   L-serine → Ammonium + pyruvate  (cytosol)
   Genes: g.206992.CDS.542 and g.206992.CDS.142